Glyoxylate and dicarboxylate metabolism in Escherichia coli KTE210
Subsystem of AGORA2 Escherichia coli KTE210, a genome-scale metabolic model of Escherichia coli KTE210, version 2.01. It holds 21 reactions and 43 genes.

reaction | equation | compartment | EC | gene rule | PMID
2-Hydroxy-3-oxoadipate glyoxylate-lyase (carboxylating) | 2-Hydroxy-3-oxoadipate + Carbon dioxide ⇌ 2-Oxoglutarate + glyoxylate + proton | cytosol | - | WP_000116373.1 or A15U_RS08770 | -
glyoxalate carboligase | 2 glyoxylate + proton → 2-Hydroxy-3-oxopropanoate + Carbon dioxide | cytosol | 4.1.1.47 | WP_001096878.1 or A15U_RS17505 | -
hydroxypyruvate isomerase | 3-hydroxypyruvate ⇌ 2-Hydroxy-3-oxopropanoate | cytosol | 5.3.1.22 | A15U_RS06675 or A15U_RS17500 or WP_000943556.1 | -
tartronate semialdehyde reductase irreversible | 2-Hydroxy-3-oxopropanoate + proton + Nicotinamide adenine dinucleotide - reduced → D-glycerate + Nicotinamide adenine dinucleotide | cytosol | - | (WP_000765839.1 or WP_001303675.1 or A15U_RS04650 or A15U_RS17495) or (WP_001303675.1 or A15U_RS04650 or A15U_RS17495 or WP_000765839.1) | -
Glycerate Kinase | ATP + D-glycerate → D-Glycerate 2-phosphate + ADP + proton | cytosol | 2.7.1.165, 2.7.1.31 | WP_000789751.1 or A15U_RS08090 or A15U_RS12020 | -
tartronate semialdehyde reductase, NADP | 2-Hydroxy-3-oxopropanoate + proton + Nicotinamide adenine dinucleotide phosphate - reduced ⇌ D-glycerate + Nicotinamide adenine dinucleotide phosphate | cytosol | 1.1.1.60 | (A15U_RS04650 or WP_001303675.1 or A15U_RS17495 or WP_000765839.1) or (A15U_RS04650 or WP_001303675.1 or A15U_RS17495 or WP_000765839.1) | -
Glyoxylate Oxidase | glyoxylate + Water + Nicotinamide adenine dinucleotide → 2 proton + Nicotinamide adenine dinucleotide - reduced + oxalate(2-) | cytosol | - | WP_001075711.1 or WP_000153502.1 or WP_001542885.1 or WP_000183978.1 | -
Glyoxylate synthase, reversible | Coenzyme A + proton + L-malate ⇌ Acetyl-CoA + glyoxylate + Water | cytosol | 2.3.3.9 | 1181756.3.3532_45.peg or 1181756.3.48_44.peg | -
Formate Dehydrogenase | Formate + Nicotinamide adenine dinucleotide → Carbon dioxide + Nicotinamide adenine dinucleotide - reduced | cytosol | 1.2.1.2 | A15U_RS12675 or (A15U_RS12690 or A15U_RS12685) or A15U_RS12680 or A15U_RS12555 or (A15U_RS00460 or A15U_RS00455) or A15U_RS00470 or A15U_RS00465 or A15U_RS00450 | -
Formamide hydro-lyase | Formamide ⇌ hydrogen cyanide + Water | cytosol | - | WP_001199390.1 | -
Glycolaldehyde dehydrogenase | glycolaldehyde + Water + Nicotinamide adenine dinucleotide ⇌ glycolate + 2 proton + Nicotinamide adenine dinucleotide - reduced | cytosol | 1.2.1.21 | A15U_RS12960 | -
Glycolate oxidase | glycolate + O2 → glyoxylate + Hydrogen peroxide | cytosol | 1.1.3.15 | WP_000026117.1 or (unknown gene and A15U_RS05350) | -
Glycolate oxidase | glycolate + Ubiquinone-8 → glyoxylate + Ubiquinol-8 | cytosol | 1.1.3.15 | A15U_RS05355 and A15U_RS05360 and A15U_RS05350 | -
Glycolate oxidase | glycolate + Menaquinone 8 → glyoxylate + Menaquinol 8 | cytosol | 1.1.3.15 | A15U_RS05355 and A15U_RS05350 and A15U_RS05360 | -
Glycolate oxidase | 2-Demethylmenaquinone 8 + glycolate → 2-Demethylmenaquinol 8 + glyoxylate | cytosol | 1.1.3.15 | A15U_RS05355 and A15U_RS05360 and A15U_RS05350 | -
lacaldehyde reductase (S-propane-1,2-diol forming) | proton + (S)-lactaldehyde + Nicotinamide adenine dinucleotide - reduced ⇌ (S)-propane-1,2-diol + Nicotinamide adenine dinucleotide | cytosol | 1.1.1.77 | (A15U_RS06390 or WP_000013591.1) or (A15U_RS06390 or WP_000013591.1) | -
Phosphoglycolate Phosphatase | 2-phosphonatoglycolate(3-) + Water → glycolate + hydrogenphosphate | cytosol | 3.1.3.18 | WP_001031727.1 or A15U_RS03490 | -
(R,R)-tartrate carboxy-lyase (D-glycerate-forming), irreversible | proton + L-tartrate → Carbon dioxide + D-glycerate | cytosol | - | A15U_RS11230 and A15U_RS11230 | -
L(+)-tartrate dehydratase | L-tartrate → Water + Oxaloacetate | cytosol | 4.2.1.32 | A15U_RS04950 or A15U_RS04955 | -
tartrate dehydrogenase | Nicotinamide adenine dinucleotide + L-tartrate ⇌ proton + Nicotinamide adenine dinucleotide - reduced + Oxaloglycolate | cytosol | 1.1.1.93 | (A15U_RS11230 and A15U_RS11230) or A15U_RS11230 | -
meso-Tartaric acid:NAD+ oxidoreductase | Nicotinamide adenine dinucleotide + meso-Tartrate ⇌ proton + Nicotinamide adenine dinucleotide - reduced + Oxaloglycolate | cytosol | 1.1.1.93 | (A15U_RS11230 and A15U_RS11230) or A15U_RS11230 | -